Selenocompound metabolism in Haemophilus influenzae 86-028NP
Subsystem of 281310.6 (emmamglass/PATHGENN), a genome-scale metabolic model of Haemophilus influenzae 86-028NP. It holds 9 reactions and 23 genes.
The model file names no subsystems; reactions are grouped by the subsystem or pathway that their identifiers have in BiGG, VMH, KEGG or MetaCyc, so a group may be only a fragment of its pathway.
Gene identifiers with a prefix, such as hhl:Halha_2370, appear to be sequence matches in KEGG and can belong to other species.

- Selenate + ATP <-> PPi + Adenylylselenate in the cytosol. ATP:selenate adenylyltransferase (EC 2.7.7.4), encoded by hhl:Halha_2370 or ksc:CD178_02331 or rpe:RPE_1761 or palh:B1H58_11565 or sno:Snov_3279 or gbm:Gbem_1629 or nde:NIDE0411 or pla:Plav_3064.
- Selenite + 3 NADPH + 4 H+ <-> 3 H2O + 3 NADP + Selenide in the cytosol. Hydrogen selenide:NADP+ oxidoreductase (EC 1.8.1.-, 1.8.1.9), encoded by goq:ACH46_10195 or hit:NTHI1327 or halr:EFA46_010485 or nge:Natgr_3698.
- Selenide + H2O + ATP <-> Selenophosphate + Phosphate + AMP + H+ in the cytosol. Selenide,Water Dikinase (EC 2.7.9.3), encoded by hiz:R2866_0388 or bmed:GYM46_14115.
- L-Seryl-tRNA(Sec) + Selenophosphate <-> L-Selenocysteinyl-tRNA(Sec) + Phosphate + 2 H+ in the cytosol. Selenocysteine synthase (EC 2.9.1.1), encoded by hit:NTHI0835.
- Methylselenic acid + 2 NADPH + 3 H+ <-> Methaneselenol + 2 H2O + 2 NADP in the cytosol. methaneselenol:NADP+ oxidoreductase (EC 1.8.1.9), encoded by goq:ACH46_10195 or hit:NTHI1327 or halr:EFA46_010485 or nge:Natgr_3698.
- Selenomethionine + H2O <-> Methaneselenol + NH3 + 2-Oxobutyrate in the cytosol. Selenomethionine methanethiol-lyase (deaminating) (EC 4.4.1.1, 4.4.1.11), encoded by cbi:CLJ_B0032.
- O-Phosphorylhomoserine + Selenocysteine <-> Phosphate + Selenocystathionine in the cytosol. O-phosphorylhomoserine phosphate-lyase (adding selenocysteine) (EC 2.5.1.48), encoded by hia:H733_0649.
- Selenocystathionine + H2O <-> Selenohomocysteine + NH3 + Pyruvate in the cytosol. Selenocystathionine L-homocysteine-lyase (deaminating) (EC 4.4.1.8), encoded by hit:NTHI0211 or hit:NTHI1275.
- 5-Methyltetrahydropteroyltri-L-glutamate + Selenohomocysteine <-> Selenomethionine + Tetrahydropteroyltri-L-glutamate in the cytosol. 5-methyltetrahydropteroyltri-L-glutamate:L-selenohomocysteine Se-methyltransferase (EC 2.1.1.13, 2.1.1.14), encoded by hip:CGSHiEE_03520 or hin:HI1702 or daa:AKL17_2636 or hic:NTHIC486_00959.